SRR9274786.asm1 (Gibbons-Lab/2021_microbiome_course_data): Exchange and demand reactions
Organism: an organism or community that the file does not name
268 reactions.

Boundary reactions, cytosol, leaves the system: 2-Octaprenyl-6-hydroxyphenol; P-Cresol; S-Adenosyl-4-methylthio-2-oxobutanoate; Lipoate (protein bound); Siroheme.
Boundary reactions, extracellular space, both ways: (S)-Propane-1,2-diol; 2,5-diketo-D-gluconate; 2-Aminoethylphosphonate; 2-Dehydro-D-gluconate; N 2 methyl 3 5 dinitrophenyl 4 methyl 3 5 dinitroaniline; 2 methyl butanoic acid; 2 methylpropanoic acid; 2-Phosphoglycolate; N N bis 3 5 dinitrotolyl amine; 3 AMP; 3 CMP; Guanosine 3 phosphate; 3 methylbutanoic acid; 3 UMP; 4-Aminobutanal; 4-Amino-5-hydroxymethyl-2-methylpyrimidine; 4-Hydroxy-benzyl alcohol; 4-Hydroxyphenylacetate; Trans 4 Hydroxy L proline; 4 Oxopentanoate; 5-Dehydro-D-gluconate; 5'-deoxyribose; 5-Methylthio-D-ribose; L-alanine-D-glutamate; L-alanine-L-glutamate; Alpha L Arabinan; L-Cysteate; 3 hydroxyheptanoic acid; 3 Hydroxy 7 phenylheptanoic acid; 3 Hydroxy 6 phenylhexanoic acid; 3 Hydroxy 8 phenyloctanoic acid; 3 Hydroxy 5 phenylpentanoic acic; 4-aminobenzoate-glutamate; Acetaldehyde; N-Acetyl-D-glucosamine; R Acetoin; Acetamide; Adenine; Ala L asp L; Ala L glu L; Ala-L-Thr-L; D-Alanine; L-Alanine; Ala-Gln; Ala-His; Ala-Leu; L-alanylglycine; Alginate 5 units of D mannuronate completelly acetylated; L-Arabinose; Alpha-L-Arabinan (3 subunits); L-Arginine; L-Asparagine; L-Aspartate; Biotin; Benzoate; Calcium; L-Carnosine; Cellobiose; Cys Gly; Choline; Choline sulfate; Citrate; Chloride; Carboxymycobactin T (R=8 carbon, final carbon is carboxyl group); CO2; Carbon monoxide; Coenzyme A; Co2+; L-Carnitine; Copper; Hydrogen cyanide; L-Cysteine; 2,3-dihydroxybenzoate; DAMP; Decanoate (n-C10:0); DCMP; DGMP; DIMP C10H12N4O7P; Deoxyribose; DTMP; DUMP; 1-deoxy-D-xylulose; Enterochelin; Formaldehyde; Fe2+; Iron (Fe3+); Fe(III)dicitrate; 2-3-dihydroxybenzoylserine trimer-Fe-III; Ferrypyoverdine P putida KT2440 specific; Fe-enterobactin; Folate; D-Fructose; L-Fucose; Fumarate; Sn-Glycero-3-phosphocholine; Glycerophosphoglycerol; Glycerophosphoserine; Beta D-Galactose; D-Galactose; D-Galactarate; D-Galactonate; D Galactarate; Galactomannan(n=4 repeat units mannose, alpha-1,4 man); Galactomannan(n=6 repeat units mannose, alpha-1,4 man); Galactitol; D-Galacturonate; Glycolaldehyde; D-Glucose; Glucomannan (n=4 repeat units, glc beta-1,4 man); Glucomannan (n=6 repeat units, glc beta-1,4 man); D-Gluconate; D-Glucuronate; L-Glutamine; L-Glutamate; Beta-1,3/1,4-glucan (Barley, n=4, Glc beta1->3,4 Glc); Beta-1,3/1,4-glucan (Barley, n=6, Glc beta1->3,4 Glc); Gly asn L; Gly asp L; Gly-Cys; Glycine; Gly-Gln; Gly glu L; Gly-Leu; Gly-Met; Gly-Phe; Gly pro L C7H12N2O3; Gly-Tyr; D-Glyceraldehyde; Glycine betaine; Glycerol 2-phosphate; Glycerol 3-phosphate; Glycerol; Glycolate; Glycine-glycine-glutamine tripeptide; Oxidized glutathione; Reduced glutathione; Guanine; Hydrogen; Hydrogen peroxide; H2O; Hydrogen sulfide; H+; Hydroxylamine; Bicarbonate; L-Histidine; Heptanoate; Hexanoate (n-C6:0); Isobutanol; L-Isoleucine; Indole.
Boundary reactions, extracellular space, both ways: Myo-Inositol; Iron bound extracellular staphyloferrin A; Iron bound extracellular staphyloferrin B; Potassium; D-Lactate; L-Lactate; Lactose; L-Leucine; Lipoate; Laminaribiose; L-Lysine; Lysine-glutamine-glycine tripeptide; L-Lyxose; M-Xylene; D-Malate; L-Malate; Maltose; Maltohexaose; D-Mannose; Mannotetraose; Methanol; Met L ala L C8H16N2O3S; D-Methionine; L-Methionine; 1-O-methyl-Beta-D-glucuronate; L methionine R oxide; L Methionine S oxide; Magnesium; Manganese; Molybdate; Methanesulfonate; Nitrogen; Ammonium; Nitrite; Nitrate; Nitric oxide; O2; Octadecenoate (n-C18:1); Octanoate (n-C8:0); Oxalate; P-methyltoluene; Phenylacetaldehyde; Phenylethyl alcohol; Phenethylamine; L-Phenylalanine; 7 Phenylheptanoic acid; 6 Phenylhexanoic acid; Protoheme; 8 Phenyloctanoic acid; 5 phenylvaleric acid; Phosphate; Pimelate; Propanoyl phosphate; Diphosphate; 1-Propanol; L-Proline; L-Prolinylglycine; O-Phospho-L-serine; Pentanoate; Putrescine; Pyoverdine P putida specific; Alpha-D-Ribose 5-phosphate; Raffinose; D-Ribose; Riboflavin C17H20N4O6; L-Rhamnose; Sulfur; Salicylate; Salmochelin-S4; Salmochelin-S4-Fe-III; D-Sorbitol; Selenate; D-Serine; L-Serine; Serine-glutamine-glycine tripeptide; Siroheme; Selenite; Sulfite; Sulfate; Spermidine; Staphyloferrin A; Staphyloferrin B; Succinate; Sucrose; D-tartrate; Taurine; Thiocyanate; Thiamin; L-Threonine; L-Threonine O-3-phosphate; Thymine; 2 4 6 Trinitrotoluene; Toluene; Alpha,alpha'-Trehalose 6-phosphate; Trehalose; L-Tryptophan; Thiosulfate; L-Tyrosine; Undecaprenyl diphosphate; Undecaprenyl phosphate; UDPglucose; Uracil; Urate; Urea; L-Valine; Xanthine; Xanthosine 5'-phosphate; Xylotriose; D-Xylose; Xylan (4 backbone units, 1 glcur side chain); Xylan (8 backbone units, 2 glcur side chain); Xylobiose; Zinc.